A KEGG organism pathway
Organism: Bartonella henselae BM1374163 (Prokaryotes > Bacteria > Alphaproteobacteria > Bartonella)
Derived from the reference map by orthology, which does not show that the pathway is active here.
Only part of this genome's gene assignments is listed here.

Reactions:
- L-Leucine <=> 4-Methyl-2-oxopentanoate. L-Leucine + 2-Oxoglutarate <=> 4-Methyl-2-oxopentanoate + L-Glutamate (R01090, EC 2.6.1.42). Catalysed by branched-chain amino acid aminotransferase: ilvE (PRJBM_00970).
- Enzyme N6-(dihydrolipoyl)lysine => Enzyme N6-(lipoyl)lysine. Enzyme N6-(dihydrolipoyl)lysine + NAD+ <=> Enzyme N6-(lipoyl)lysine + NADH + H+ (R07618, EC 1.8.1.4). Catalysed by dihydrolipoyl dehydrogenase: pdhD1 (PRJBM_00589), pdhD2 (PRJBM_01639).
- (S)-Methylmalonate semialdehyde => Methylmalonate. (S)-Methylmalonate semialdehyde + NAD+ + H2O <=> Methylmalonate + NADH + H+ (R03869, EC 1.2.1.3). Catalysed by aldehyde dehydrogenase (NAD+): aldA (PRJBM_00388).
- L-Valine <=> 3-Methyl-2-oxobutanoic acid. L-Valine + 2-Oxoglutarate <=> 3-Methyl-2-oxobutanoic acid + L-Glutamate (R01214, EC 2.6.1.42). Catalysed by branched-chain amino acid aminotransferase: ilvE.
- L-Isoleucine <=> (S)-3-Methyl-2-oxopentanoic acid. L-Isoleucine + 2-Oxoglutarate <=> (S)-3-Methyl-2-oxopentanoic acid + L-Glutamate (R02199, EC 2.6.1.42). Catalysed by branched-chain amino acid aminotransferase: ilvE.

Name of this pathway: Valine, leucine and isoleucine degradation - Bartonella henselae BM1374163
KEGG pathway bhn00280
Class: Metabolism > Amino acid metabolism
